One subsystem of iRno_heart (BonnieDougherty/Cardiotoxicity), a genome-scale metabolic model of an organism or community that the file does not name: 183 reactions and 5 genes.

reaction | equation | compartment | EC | gene rule | PMID
RCR13004 | cholesterol-ester-laur + H2O → cholesterol + lauric acid | compartment l | 3.1.1.13 | 25055 or 24254 | -
RCR13005 | cholesterol-ester-tridec + H2O → cholesterol + tridecylic acid | compartment l | 3.1.1.13 | 25055 or 24254 | -
RCR13006 | cholesterol-ester-myrist + H2O → cholesterol + myristic acid | compartment l | 3.1.1.13 | 25055 or 24254 | -
RCR13007 | cholesterol-ester-9-tetrade + H2O → (9E)-tetradecenoic acid + cholesterol | compartment l | 3.1.1.13 | 25055 or 24254 | -
RCR13008 | cholesterol-ester-7-tetrade + H2O → (7Z)-tetradecenoic acid + cholesterol | compartment l | 3.1.1.13 | 25055 or 24254 | -
RCR13009 | cholesterol-ester-5-tetra + H2O → cholesterol + physeteric acid | compartment l | 3.1.1.13 | 25055 or 24254 | -
RCR13010 | cholesterol-ester-penta + H2O → cholesterol + pentadecylic acid | compartment l | 3.1.1.13 | 25055 or 24254 | -
RCR13011 | cholesterol-ester-palm + H2O → cholesterol + palmitate | compartment l | 3.1.1.13 | 25055 or 24254 | 11230747, 8112342
RCR13012 | cholesterol-ester-7-hexa + H2O → 7-palmitoleic acid + cholesterol | compartment l | 3.1.1.13 | 25055 or 24254 | -
RCR13013 | cholesterol-ester-palmn + H2O → cholesterol + palmitolate | compartment l | 3.1.1.13 | 25055 or 24254 | -
RCR13014 | cholesterol-ester-hepta + H2O → cholesterol + margaric acid | compartment l | 3.1.1.13 | 25055 or 24254 | -
RCR13015 | cholesterol-ester-10-hepta + H2O → (10Z)-heptadecenoic acid + cholesterol | compartment l | 3.1.1.13 | 25055 or 24254 | -
RCR13016 | cholesterol-ester-9-heptade + H2O → 9-heptadecylenic acid + cholesterol | compartment l | 3.1.1.13 | 25055 or 24254 | -
RCR13017 | cholesterol-ester-stea + H2O → cholesterol + stearate | compartment l | 3.1.1.13 | 25055 or 24254 | 11230747, 8112342
RCR13018 | cholesterol-ester-ol + H2O → cholesterol + oleate | compartment l | 3.1.1.13 | 25055 or 24254 | 11230747, 8112342
RCR13019 | cholesterol-ester-13-octade + H2O → (13Z)-octadecenoic acid + cholesterol | compartment l | 3.1.1.13 | 25055 or 24254 | -
RCR13020 | cholesterol-ester-cis-vac + H2O → cholesterol + cis-vaccenic acid | compartment l | 3.1.1.13 | 25055 or 24254 | -
RCR13021 | cholesterol-ester-9-octa + H2O → cholesterol + elaidate | compartment l | 3.1.1.13 | 25055 or 24254 | -
RCR13022 | cholesterol-ester-7-octade + H2O → (7Z)-octadecenoic acid + cholesterol | compartment l | 3.1.1.13 | 25055 or 24254 | -
RCR13023 | cholesterol-ester-6,9-octa + H2O → (6Z,9Z)-octadecadienoic acid + cholesterol | compartment l | 3.1.1.13 | 25055 or 24254 | -
RCR13024 | cholesterol-ester-nanode + H2O → cholesterol + nonadecylic acid | compartment l | 3.1.1.13 | 25055 or 24254 | -
RCR13025 | cholesterol-ester-eico + H2O → cholesterol + eicosanoate | compartment l | 3.1.1.13 | 25055 or 24254 | -
RCR13026 | cholesterol-ester-13-eicose + H2O → (13Z)-eicosenoic acid + cholesterol | compartment l | 3.1.1.13 | 25055 or 24254 | -
RCR13027 | cholesterol-ester-11-eico + H2O → cholesterol + cis-gondoic acid | compartment l | 3.1.1.13 | 25055 or 24254 | -
RCR13028 | cholesterol-ester-9-eicose + H2O → 9-eicosenoic acid + cholesterol | compartment l | 3.1.1.13 | 25055 or 24254 | -
RCR13029 | cholesterol-ester-8,11-eico + H2O → 8,11-eicosadienoic acid + cholesterol | compartment l | 3.1.1.13 | 25055 or 24254 | -
RCR13030 | cholesterol-ester-5,8,11-eico + H2O → cholesterol + mead acid | compartment l | 3.1.1.13 | 25055 or 24254 | -
RCR13031 | cholesterol-ester-heneico + H2O → cholesterol + henicosanoic acid | compartment l | 3.1.1.13 | 25055 or 24254 | -
RCR13032 | cholesterol-ester-docosa + H2O → behenic acid + cholesterol | compartment l | 3.1.1.13 | 25055 or 24254 | -
RCR13033 | cholesterol-ester-13-docose + H2O → cholesterol + cis-erucic acid | compartment l | 3.1.1.13 | 25055 or 24254 | -
RCR13034 | cholesterol-ester-11-docose + H2O → cholesterol + cis-cetoleic acid | compartment l | 3.1.1.13 | 25055 or 24254 | -
RCR13035 | cholesterol-ester-trico + H2O → cholesterol + tricosanoic acid | compartment l | 3.1.1.13 | 25055 or 24254 | -
RCR13036 | cholesterol-ester-tetraco + H2O → cholesterol + lignocerate | compartment l | 3.1.1.13 | 25055 or 24254 | -
RCR13037 | cholesterol-ester-15-tetra + H2O → cholesterol + nervonic acid | compartment l | 3.1.1.13 | 25055 or 24254 | -
RCR13038 | cholesterol-ester-hexacosa + H2O → cerotic acid + cholesterol | compartment l | 3.1.1.13 | 25055 or 24254 | -
RCR13039 | cholesterol-ester-hexecose + H2O → cholesterol + ximenic acid | compartment l | 3.1.1.13 | 25055 or 24254 | -
RCR13040 | cholesterol-ester-linolen + H2O → cholesterol + linolenate | compartment l | 3.1.1.13 | 25055 or 24254 | -
RCR13041 | cholesterol-ester-6,9,12,15-octa + H2O → cholesterol + stearidonic acid | compartment l | 3.1.1.13 | 25055 or 24254 | -
RCR13042 | cholesterol-ester-8,11,14,17-eico + H2O → cholesterol + omega-3-arachidonic acid | compartment l | 3.1.1.13 | 25055 or 24254 | -
RCR13043 | cholesterol-ester-5,8,11,14,17-eico + H2O → cholesterol + EPA | compartment l | 3.1.1.13 | 25055 or 24254 | -
RCR13044 | cholesterol-ester-7,10,13,16,19-docosa + H2O → cholesterol + DPA | compartment l | 3.1.1.13 | 25055 or 24254 | -
RCR13045 | cholesterol-ester-9,12,15,18,21-tetra + H2O → (9Z,12Z,15Z,18Z,21Z)-TPA + cholesterol | compartment l | 3.1.1.13 | 25055 or 24254 | -
RCR13046 | cholesterol-ester-6,9,12,15,18,21-tetra + H2O → (6Z,9Z,12Z,15Z,18Z,21Z)-THA + cholesterol | compartment l | 3.1.1.13 | 25055 or 24254 | -
RCR13047 | cholesterol-ester-4,7,10,13,16,19-doco + H2O → cholesterol + DHA | compartment l | 3.1.1.13 | 25055 or 24254 | -
RCR13048 | cholesterol-ester-11,14,17-eico + H2O → (11Z,14Z,17Z)-eicosatrienoic acid + cholesterol | compartment l | 3.1.1.13 | 25055 or 24254 | -
RCR13049 | cholesterol-ester-13,16,19-doco + H2O → 13,16,19-docosatrienoic acid + cholesterol | compartment l | 3.1.1.13 | 25055 or 24254 | -
RCR13050 | cholesterol-ester-10,13,16,19-docosa + H2O → 10,13,16,19-docosatetraenoic acid + cholesterol | compartment l | 3.1.1.13 | 25055 or 24254 | -
RCR13051 | cholesterol-ester-12,15,18,21-tetracosa + H2O → 12,15,18,21-tetracosatetraenoic acid + cholesterol | compartment l | 3.1.1.13 | 25055 or 24254 | -
RCR13052 | cholesterol-ester-lin + H2O → cholesterol + linoleate | compartment l | 3.1.1.13 | 25055 or 24254 | 11230747, 8112342
RCR13053 | cholesterol-ester-gamma-lin + H2O → cholesterol + gamma-linolenate | compartment l | 3.1.1.13 | 25055 or 24254 | -
RCR13054 | cholesterol-ester-dihomo-gamma + H2O → cholesterol + dihomo-gamma-linolenate | compartment l | 3.1.1.13 | 25055 or 24254 | -
RCR13055 | cholesterol-ester-arach + H2O → arachidonate + cholesterol | compartment l | 3.1.1.13 | 25055 or 24254 | 11230747, 8112342
RCR13056 | cholesterol-ester-7,10,13,16-docosa + H2O → adrenic acid + cholesterol | compartment l | 3.1.1.13 | 25055 or 24254 | -
RCR13057 | cholesterol-ester-9,12,15,18-tetraco + H2O → (9Z,12Z,15Z,18Z)-TTA + cholesterol | compartment l | 3.1.1.13 | 25055 or 24254 | -
RCR13058 | cholesterol-ester-6,9,12,15,18-tetraco + H2O → (6Z,9Z,12Z,15Z,18Z)-TPA + cholesterol | compartment l | 3.1.1.13 | 25055 or 24254 | -
RCR13059 | cholesterol-ester-4,7,10,13,16-docosa + H2O → (4Z,7Z,10Z,13Z,16Z)-DPA + cholesterol | compartment l | 3.1.1.13 | 25055 or 24254 | -
RCR13060 | cholesterol-ester-11,14-eicosa + H2O → (11Z,14Z)-eicosadienoic acid + cholesterol | compartment l | 3.1.1.13 | 25055 or 24254 | -
RCR13061 | cholesterol-ester-13,16-docosa + H2O → (13Z,16Z)-docosadienoic acid + cholesterol | compartment l | 3.1.1.13 | 25055 or 24254 | -
RCR13062 | cholesterol-ester-10,13,16-docosa + H2O → 10,13,16-docosatriynoic acid + cholesterol | compartment l | 3.1.1.13 | 25055 or 24254 | -
RCR14174 | 4(R)-hydroxy-dodec-(6Z)-enoate + CoA → (2E)-dodecenoyl-CoA + 2 H+ + O2 | mitochondrion | - | - | -
RCR14175 | 4(S)-hydroxy-dodec-(6Z)-enoate + CoA → (2E)-dodecenoyl-CoA + 2 H+ + O2 | mitochondrion | - | - | -
RCR30180 | 0.5 fatty acid-chylomicron pool + 0.5 fatty acid-VLDL pool → fatty acid-uptake pool | compartment s | - | - | -
RCR30290 | LDL → 680 cholesterol + 1515 cholesterol-ester pool + LDL remnant | compartment s | 3.1.1.34 | 24539 | -
RCR30291 | 0.5 bile-PC pool + 0.25 PC-LD pool + 0.25 PE-LD pool → phospholipids extracellular pool | compartment s | - | - | -
RCR30292 | TAG-extraction → 0.5 TAG-chylomicron pool + 0.5 TAG-VLDL pool | compartment s | - | - | -
RCR10717 | cholesterol + lauroyl-CoA → cholesterol-ester-laur + CoA | endoplasmic reticulum | 2.3.1.26 | 81782 or 266770 | -
RCR10769 | cholesterol-ester-laur + H2O → cholesterol + lauric acid | endoplasmic reticulum | 3.1.1.13 | 25055 or 24254 | -
RCR10718 | cholesterol + tridecanoyl-CoA → cholesterol-ester-tridec + CoA | endoplasmic reticulum | 2.3.1.26 | 81782 or 266770 | -
RCR10770 | cholesterol-ester-tridec + H2O → cholesterol + tridecylic acid | endoplasmic reticulum | 3.1.1.13 | 25055 or 24254 | -
RCR10719 | (9E)-tetradecenoyl-CoA + cholesterol → cholesterol-ester-9-tetrade + CoA | endoplasmic reticulum | 2.3.1.26 | 81782 or 266770 | -
RCR10772 | cholesterol-ester-9-tetrade + H2O → (9E)-tetradecenoic acid + cholesterol | endoplasmic reticulum | 3.1.1.13 | 25055 or 24254 | -
RCR10720 | (7Z)-tetradecenoyl-CoA + cholesterol → cholesterol-ester-7-tetrade + CoA | endoplasmic reticulum | 2.3.1.26 | 81782 or 266770 | -
RCR10773 | cholesterol-ester-7-tetrade + H2O → (7Z)-tetradecenoic acid + cholesterol | endoplasmic reticulum | 3.1.1.13 | 25055 or 24254 | -
RCR10721 | 5-tetradecenoyl-CoA + cholesterol → cholesterol-ester-5-tetra + CoA | endoplasmic reticulum | 2.3.1.26 | 81782 or 266770 | -
RCR10774 | cholesterol-ester-5-tetra + H2O → cholesterol + physeteric acid | endoplasmic reticulum | 3.1.1.13 | 25055 or 24254 | -
RCR10722 | cholesterol + pentadecanoyl-CoA → cholesterol-ester-penta + CoA | endoplasmic reticulum | 2.3.1.26 | 81782 or 266770 | -
RCR10775 | cholesterol-ester-penta + H2O → cholesterol + pentadecylic acid | endoplasmic reticulum | 3.1.1.13 | 25055 or 24254 | -
RCR10723 | cholesterol + palmitoyl-CoA → cholesterol-ester-palm + CoA | endoplasmic reticulum | 2.3.1.26 | 81782 or 266770 | 2760547, 7822296, 9242919
RCR10776 | cholesterol-ester-palm + H2O → cholesterol + palmitate | endoplasmic reticulum | 3.1.1.13 | 25055 or 24254 | 11230747, 8112342
RCR10724 | 7-hexadecenoyl-CoA + cholesterol → cholesterol-ester-7-hexa + CoA | endoplasmic reticulum | 2.3.1.26 | 81782 or 266770 | -
RCR10777 | cholesterol-ester-7-hexa + H2O → 7-palmitoleic acid + cholesterol | endoplasmic reticulum | 3.1.1.13 | 25055 or 24254 | -
RCR10725 | cholesterol + palmitoleoyl-CoA → cholesterol-ester-palmn + CoA | endoplasmic reticulum | 2.3.1.26 | 81782 or 266770 | 2760547, 7822296, 9242919
RCR10778 | cholesterol-ester-palmn + H2O → cholesterol + palmitolate | endoplasmic reticulum | 3.1.1.13 | 25055 or 24254 | 11230747, 8112342
RCR10726 | cholesterol + heptadecanoyl-CoA → cholesterol-ester-hepta + CoA | endoplasmic reticulum | 2.3.1.26 | 81782 or 266770 | -
RCR10779 | cholesterol-ester-hepta + H2O → cholesterol + margaric acid | endoplasmic reticulum | 3.1.1.13 | 25055 or 24254 | -
RCR10727 | (10Z)-heptadecenoyl-CoA + cholesterol → cholesterol-ester-10-hepta + CoA | endoplasmic reticulum | 2.3.1.26 | 81782 or 266770 | -
RCR10780 | cholesterol-ester-10-hepta + H2O → (10Z)-heptadecenoic acid + cholesterol | endoplasmic reticulum | 3.1.1.13 | 25055 or 24254 | -
RCR10728 | 9-heptadecenoyl-CoA + cholesterol → cholesterol-ester-9-heptade + CoA | endoplasmic reticulum | 2.3.1.26 | 81782 or 266770 | -
RCR10781 | cholesterol-ester-9-heptade + H2O → 9-heptadecylenic acid + cholesterol | endoplasmic reticulum | 3.1.1.13 | 25055 or 24254 | -
RCR10729 | cholesterol + stearoyl-CoA → cholesterol-ester-stea + CoA | endoplasmic reticulum | 2.3.1.26 | 81782 or 266770 | 2760547, 7822296, 9242919
RCR10782 | cholesterol-ester-stea + H2O → cholesterol + stearate | endoplasmic reticulum | 3.1.1.13 | 25055 or 24254 | 11230747, 8112342
RCR10730 | (13Z)-octadecenoyl-CoA + cholesterol → cholesterol-ester-13-octade + CoA | endoplasmic reticulum | 2.3.1.26 | 81782 or 266770 | -
RCR10783 | cholesterol-ester-13-octade + H2O → (13Z)-octadecenoic acid + cholesterol | endoplasmic reticulum | 3.1.1.13 | 25055 or 24254 | -
RCR10731 | cholesterol + cis-vaccenoyl-CoA → cholesterol-ester-cis-vac + CoA | endoplasmic reticulum | 2.3.1.26 | 81782 or 266770 | -
RCR10784 | cholesterol-ester-cis-vac + H2O → cholesterol + cis-vaccenic acid | endoplasmic reticulum | 3.1.1.13 | 25055 or 24254 | -
RCR10732 | cholesterol + oleoyl-CoA → cholesterol-ester-ol + CoA | endoplasmic reticulum | 2.3.1.26 | 81782 or 266770 | 2760547, 7822296, 9242919
RCR10785 | cholesterol-ester-ol + H2O → cholesterol + oleate | endoplasmic reticulum | 3.1.1.13 | 25055 or 24254 | 11230747, 8112342
RCR10733 | (9E)-octadecenoyl-CoA + cholesterol → cholesterol-ester-9-octa + CoA | endoplasmic reticulum | 2.3.1.26 | 81782 or 266770 | -
RCR10786 | cholesterol-ester-9-octa + H2O → cholesterol + elaidate | endoplasmic reticulum | 3.1.1.13 | 25055 or 24254 | -
RCR10734 | (6Z,9Z)-octadecadienoyl-CoA + cholesterol → cholesterol-ester-6,9-octa + CoA | endoplasmic reticulum | 2.3.1.26 | 81782 or 266770 | -
RCR10787 | cholesterol-ester-6,9-octa + H2O → (6Z,9Z)-octadecadienoic acid + cholesterol | endoplasmic reticulum | 3.1.1.13 | 25055 or 24254 | -
RCR10735 | cholesterol + nonadecanoyl-CoA → cholesterol-ester-nanode + CoA | endoplasmic reticulum | 2.3.1.26 | 81782 or 266770 | -
RCR10788 | cholesterol-ester-nanode + H2O → cholesterol + nonadecylic acid | endoplasmic reticulum | 3.1.1.13 | 25055 or 24254 | -
RCR10736 | cholesterol + eicosanoyl-CoA → cholesterol-ester-eico + CoA | endoplasmic reticulum | 2.3.1.26 | 81782 or 266770 | -
RCR10789 | cholesterol-ester-eico + H2O → cholesterol + eicosanoate | endoplasmic reticulum | 3.1.1.13 | 25055 or 24254 | -
RCR10737 | (13Z)-eicosenoyl-CoA + cholesterol → cholesterol-ester-13-eicose + CoA | endoplasmic reticulum | 2.3.1.26 | 81782 or 266770 | -
RCR10790 | cholesterol-ester-13-eicose + H2O → (13Z)-eicosenoic acid + cholesterol | endoplasmic reticulum | 3.1.1.13 | 25055 or 24254 | -
RCR10738 | (11Z)-eicosenoyl-CoA + cholesterol → cholesterol-ester-11-eico + CoA | endoplasmic reticulum | 2.3.1.26 | 81782 or 266770 | -
RCR10791 | cholesterol-ester-11-eico + H2O → cholesterol + cis-gondoic acid | endoplasmic reticulum | 3.1.1.13 | 25055 or 24254 | -
RCR10739 | 9-eicosenoyl-CoA + cholesterol → cholesterol-ester-9-eicose + CoA | endoplasmic reticulum | 2.3.1.26 | 81782 or 266770 | -
RCR10792 | cholesterol-ester-9-eicose + H2O → 9-eicosenoic acid + cholesterol | endoplasmic reticulum | 3.1.1.13 | 25055 or 24254 | -
RCR10740 | (8Z,11Z)-eicosadienoyl-CoA + cholesterol → cholesterol-ester-8,11-eico + CoA | endoplasmic reticulum | 2.3.1.26 | 81782 or 266770 | -
RCR10793 | cholesterol-ester-8,11-eico + H2O → 8,11-eicosadienoic acid + cholesterol | endoplasmic reticulum | 3.1.1.13 | 25055 or 24254 | -
RCR10741 | (5Z,8Z,11Z)-eicosatrienoyl-CoA + cholesterol → cholesterol-ester-5,8,11-eico + CoA | endoplasmic reticulum | 2.3.1.26 | 81782 or 266770 | -
RCR10794 | cholesterol-ester-5,8,11-eico + H2O → cholesterol + mead acid | endoplasmic reticulum | 3.1.1.13 | 25055 or 24254 | -
RCR10742 | cholesterol + heneicosanoyl-CoA → cholesterol-ester-heneico + CoA | endoplasmic reticulum | 2.3.1.26 | 81782 or 266770 | -
RCR10795 | cholesterol-ester-heneico + H2O → cholesterol + henicosanoic acid | endoplasmic reticulum | 3.1.1.13 | 25055 or 24254 | -
RCR10743 | cholesterol + docosanoyl-CoA → cholesterol-ester-docosa + CoA | endoplasmic reticulum | 2.3.1.26 | 81782 or 266770 | -
RCR10796 | cholesterol-ester-docosa + H2O → behenic acid + cholesterol | endoplasmic reticulum | 3.1.1.13 | 25055 or 24254 | -
RCR10744 | (13Z)-docosenoyl-CoA + cholesterol → cholesterol-ester-13-docose + CoA | endoplasmic reticulum | 2.3.1.26 | 81782 or 266770 | -
RCR10797 | cholesterol-ester-13-docose + H2O → cholesterol + cis-erucic acid | endoplasmic reticulum | 3.1.1.13 | 25055 or 24254 | -
RCR10745 | (11Z)-docosenoyl-CoA + cholesterol → cholesterol-ester-11-docose + CoA | endoplasmic reticulum | 2.3.1.26 | 81782 or 266770 | -
RCR10798 | cholesterol-ester-11-docose + H2O → cholesterol + cis-cetoleic acid | endoplasmic reticulum | 3.1.1.13 | 25055 or 24254 | -
RCR10746 | cholesterol + tricosanoyl-CoA → cholesterol-ester-trico + CoA | endoplasmic reticulum | 2.3.1.26 | 81782 or 266770 | -
RCR10799 | cholesterol-ester-trico + H2O → cholesterol + tricosanoic acid | endoplasmic reticulum | 3.1.1.13 | 25055 or 24254 | -
RCR10747 | cholesterol + tetracosanoyl-CoA → cholesterol-ester-tetraco + CoA | endoplasmic reticulum | 2.3.1.26 | 81782 or 266770 | -
RCR10800 | cholesterol-ester-tetraco + H2O → cholesterol + lignocerate | endoplasmic reticulum | 3.1.1.13 | 25055 or 24254 | -
RCR10748 | (15Z)-tetracosenoyl-CoA + cholesterol → cholesterol-ester-15-tetra + CoA | endoplasmic reticulum | 2.3.1.26 | 81782 or 266770 | -
RCR10801 | cholesterol-ester-15-tetra + H2O → cholesterol + nervonic acid | endoplasmic reticulum | 3.1.1.13 | 25055 or 24254 | -
RCR10749 | cholesterol + linolenoyl-CoA → cholesterol-ester-linolen + CoA | endoplasmic reticulum | 2.3.1.26 | 81782 or 266770 | 2760547, 7822296, 9242919
RCR10804 | cholesterol-ester-linolen + H2O → cholesterol + linolenate | endoplasmic reticulum | 3.1.1.13 | 25055 or 24254 | 11230747, 8112342
RCR10750 | (6Z,9Z,12Z,15Z)-octadecatetraenoyl-CoA + cholesterol → cholesterol-ester-6,9,12,15-octa + CoA | endoplasmic reticulum | 2.3.1.26 | 81782 or 266770 | -
RCR10805 | cholesterol-ester-6,9,12,15-octa + H2O → cholesterol + stearidonic acid | endoplasmic reticulum | 3.1.1.13 | 25055 or 24254 | -
RCR10751 | (8Z,11Z,14Z,17Z)-eicosatetraenoyl-CoA + cholesterol → cholesterol-ester-8,11,14,17-eico + CoA | endoplasmic reticulum | 2.3.1.26 | 81782 or 266770 | -
RCR10806 | cholesterol-ester-8,11,14,17-eico + H2O → cholesterol + omega-3-arachidonic acid | endoplasmic reticulum | 3.1.1.13 | 25055 or 24254 | -
RCR10752 | (5Z,8Z,11Z,14Z,17Z)-eicosapentaenoyl-CoA + cholesterol → cholesterol-ester-5,8,11,14,17-eico + CoA | endoplasmic reticulum | 2.3.1.26 | 81782 or 266770 | -
RCR10807 | cholesterol-ester-5,8,11,14,17-eico + H2O → cholesterol + EPA | endoplasmic reticulum | 3.1.1.13 | 25055 or 24254 | -
RCR10753 | (7Z,10Z,13Z,16Z,19Z)-docosapentaenoyl-CoA + cholesterol → cholesterol-ester-7,10,13,16,19-docosa + CoA | endoplasmic reticulum | 2.3.1.26 | 81782 or 266770 | -
RCR10808 | cholesterol-ester-7,10,13,16,19-docosa + H2O → cholesterol + DPA | endoplasmic reticulum | 3.1.1.13 | 25055 or 24254 | -
RCR10754 | (9Z,12Z,15Z,18Z,21Z)-tetracosapentaenoyl-CoA + cholesterol → cholesterol-ester-9,12,15,18,21-tetra + CoA | endoplasmic reticulum | 2.3.1.26 | 81782 or 266770 | -
RCR10809 | cholesterol-ester-9,12,15,18,21-tetra + H2O → (9Z,12Z,15Z,18Z,21Z)-TPA + cholesterol | endoplasmic reticulum | 3.1.1.13 | 25055 or 24254 | -
RCR10755 | (6Z,9Z,12Z,15Z,18Z,21Z)-tetracosahexaenoyl-CoA + cholesterol → cholesterol-ester-6,9,12,15,18,21-tetra + CoA | endoplasmic reticulum | 2.3.1.26 | 81782 or 266770 | -
RCR10810 | cholesterol-ester-6,9,12,15,18,21-tetra + H2O → (6Z,9Z,12Z,15Z,18Z,21Z)-THA + cholesterol | endoplasmic reticulum | 3.1.1.13 | 25055 or 24254 | -
RCR10756 | (4Z,7Z,10Z,13Z,16Z,19Z)-docosahexaenoyl-CoA + cholesterol → cholesterol-ester-4,7,10,13,16,19-doco + CoA | endoplasmic reticulum | 2.3.1.26 | 81782 or 266770 | -
RCR10811 | cholesterol-ester-4,7,10,13,16,19-doco + H2O → cholesterol + DHA | endoplasmic reticulum | 3.1.1.13 | 25055 or 24254 | -
RCR10757 | (11Z,14Z,17Z)-eicosatrienoyl-CoA + cholesterol → cholesterol-ester-11,14,17-eico + CoA | endoplasmic reticulum | 2.3.1.26 | 81782 or 266770 | -
RCR10812 | cholesterol-ester-11,14,17-eico + H2O → (11Z,14Z,17Z)-eicosatrienoic acid + cholesterol | endoplasmic reticulum | 3.1.1.13 | 25055 or 24254 | -
RCR10758 | 13,16,19-docosatrienoyl-CoA + cholesterol → cholesterol-ester-13,16,19-doco + CoA | endoplasmic reticulum | 2.3.1.26 | 81782 or 266770 | -
RCR10813 | cholesterol-ester-13,16,19-doco + H2O → 13,16,19-docosatrienoic acid + cholesterol | endoplasmic reticulum | 3.1.1.13 | 25055 or 24254 | -
RCR10759 | cholesterol + linoleoyl-CoA → cholesterol-ester-lin + CoA | endoplasmic reticulum | 2.3.1.26 | 81782 or 266770 | 2760547, 7822296, 9242919
RCR10814 | cholesterol-ester-lin + H2O → cholesterol + linoleate | endoplasmic reticulum | 3.1.1.13 | 25055 or 24254 | 11230747, 8112342
RCR10760 | cholesterol + gamma-linolenoyl-CoA → cholesterol-ester-gamma-lin + CoA | endoplasmic reticulum | 2.3.1.26 | 81782 or 266770 | 2760547, 7822296, 9242919
RCR10815 | cholesterol-ester-gamma-lin + H2O → cholesterol + gamma-linolenate | endoplasmic reticulum | 3.1.1.13 | 25055 or 24254 | 11230747, 8112342
RCR10761 | cholesterol + dihomo-gamma-linolenoyl-CoA → cholesterol-ester-dihomo-gamma + CoA | endoplasmic reticulum | 2.3.1.26 | 81782 or 266770 | -
RCR10816 | cholesterol-ester-dihomo-gamma + H2O → cholesterol + dihomo-gamma-linolenate | endoplasmic reticulum | 3.1.1.13 | 25055 or 24254 | -
RCR10762 | arachidonyl-CoA + cholesterol → cholesterol-ester-arach + CoA | endoplasmic reticulum | 2.3.1.26 | 81782 or 266770 | 2760547, 7822296, 9242919
RCR10817 | cholesterol-ester-arach + H2O → arachidonate + cholesterol | endoplasmic reticulum | 3.1.1.13 | 25055 or 24254 | 11230747, 8112342
RCR10763 | (7Z,10Z,13Z,16Z)-docosatetraenoyl-CoA + cholesterol → cholesterol-ester-7,10,13,16-docosa + CoA | endoplasmic reticulum | 2.3.1.26 | 81782 or 266770 | -
RCR10818 | cholesterol-ester-7,10,13,16-docosa + H2O → adrenic acid + cholesterol | endoplasmic reticulum | 3.1.1.13 | 25055 or 24254 | -
RCR10764 | (9Z,12Z,15Z,18Z)-tetracosatetraenoyl-CoA + cholesterol → cholesterol-ester-9,12,15,18-tetraco + CoA | endoplasmic reticulum | 2.3.1.26 | 81782 or 266770 | -
RCR10819 | cholesterol-ester-9,12,15,18-tetraco + H2O → (9Z,12Z,15Z,18Z)-TTA + cholesterol | endoplasmic reticulum | 3.1.1.13 | 25055 or 24254 | -
RCR10765 | (6Z,9Z,12Z,15Z,18Z)-tetracosapentaenoyl-CoA + cholesterol → cholesterol-ester-6,9,12,15,18-tetraco + CoA | endoplasmic reticulum | 2.3.1.26 | 81782 or 266770 | -
RCR10820 | cholesterol-ester-6,9,12,15,18-tetraco + H2O → (6Z,9Z,12Z,15Z,18Z)-TPA + cholesterol | endoplasmic reticulum | 3.1.1.13 | 25055 or 24254 | -
RCR10766 | (4Z,7Z,10Z,13Z,16Z)-docosapentaenoyl-CoA + cholesterol → cholesterol-ester-4,7,10,13,16-docosa + CoA | endoplasmic reticulum | 2.3.1.26 | 81782 or 266770 | -
RCR10821 | cholesterol-ester-4,7,10,13,16-docosa + H2O → (4Z,7Z,10Z,13Z,16Z)-DPA + cholesterol | endoplasmic reticulum | 3.1.1.13 | 25055 or 24254 | -
RCR10767 | (11Z,14Z)-eicosadienoyl-CoA + cholesterol → cholesterol-ester-11,14-eicosa + CoA | endoplasmic reticulum | 2.3.1.26 | 81782 or 266770 | -
RCR10822 | cholesterol-ester-11,14-eicosa + H2O → (11Z,14Z)-eicosadienoic acid + cholesterol | endoplasmic reticulum | 3.1.1.13 | 25055 or 24254 | -
RCR10768 | (13Z,16Z)-docosadienoyl-CoA + cholesterol → cholesterol-ester-13,16-docosa + CoA | endoplasmic reticulum | 2.3.1.26 | 81782 or 266770 | -
RCR10823 | cholesterol-ester-13,16-docosa + H2O → (13Z,16Z)-docosadienoic acid + cholesterol | endoplasmic reticulum | 3.1.1.13 | 25055 or 24254 | -
RCR13063 | cholesterol + myristoyl-CoA → cholesterol-ester-myrist + CoA | endoplasmic reticulum | 2.3.1.26 | 81782 or 266770 | -
RCR10771 | cholesterol-ester-myrist + H2O → cholesterol + myristic acid | endoplasmic reticulum | 3.1.1.13 | 25055 or 24254 | -
RCR13064 | (7Z)-octadecenoyl-CoA + cholesterol → cholesterol-ester-7-octade + CoA | endoplasmic reticulum | 2.3.1.26 | 81782 or 266770 | -
RCR13070 | cholesterol-ester-7-octade + H2O → (7Z)-octadecenoic acid + cholesterol | endoplasmic reticulum | 3.1.1.13 | 25055 or 24254 | -
RCR13065 | cholesterol + hexacosanoyl-CoA → cholesterol-ester-hexacosa + CoA | endoplasmic reticulum | 2.3.1.26 | 81782 or 266770 | -
RCR10802 | cholesterol-ester-hexacosa + H2O → cerotic acid + cholesterol | endoplasmic reticulum | 3.1.1.13 | 25055 or 24254 | -
RCR13066 | cholesterol + hexacosenoyl-CoA → cholesterol-ester-hexecose + CoA | endoplasmic reticulum | 2.3.1.26 | 81782 or 266770 | -
RCR10803 | cholesterol-ester-hexecose + H2O → cholesterol + ximenic acid | endoplasmic reticulum | 3.1.1.13 | 25055 or 24254 | -
RCR13067 | 10,13,16,19-docosatetraenoyl-CoA + cholesterol → cholesterol-ester-10,13,16,19-docosa + CoA | endoplasmic reticulum | 2.3.1.26 | 81782 or 266770 | -
RCR13071 | cholesterol-ester-10,13,16,19-docosa + H2O → 10,13,16,19-docosatetraenoic acid + cholesterol | endoplasmic reticulum | 3.1.1.13 | 25055 or 24254 | -
RCR13068 | 12,15,18,21-tetracosatetraenoyl-CoA + cholesterol → cholesterol-ester-12,15,18,21-tetracosa + CoA | endoplasmic reticulum | 2.3.1.26 | 81782 or 266770 | -
RCR13072 | cholesterol-ester-12,15,18,21-tetracosa + H2O → 12,15,18,21-tetracosatetraenoic acid + cholesterol | endoplasmic reticulum | 3.1.1.13 | 25055 or 24254 | -
RCR13069 | 10,13,16-docosatrienoyl-CoA + cholesterol → cholesterol-ester-10,13,16-docosa + CoA | endoplasmic reticulum | 2.3.1.26 | 81782 or 266770 | -
RCR13073 | cholesterol-ester-10,13,16-docosa + H2O → 10,13,16-docosatriynoic acid + cholesterol | endoplasmic reticulum | 3.1.1.13 | 25055 or 24254 | -

Genes: 81782, 266770, 25055, 24254, 24539

Subsystem: Cholesterol-ester metabolism